Drug metabolism - cytochrome P450 in Lacticaseibacillus rhamnosus
Subsystem of Lactobacillus rhamnosus strain Lrh28 (Tjmoutinho/Lactobacillus), a genome-scale metabolic model of Lacticaseibacillus rhamnosus. It holds 3 reactions and 2 genes.
The model file names no subsystems; reactions are grouped by the subsystem or pathway that their identifiers have in BiGG, VMH, KEGG or MetaCyc, so a group may be only a fragment of its pathway.

1. 4-hydroxy-5-phenyltetrahydro-1,3-oxazin-2-one:NAD+ oxidoreductase (rxn11838_c), EC 1.1.1.1
   NAD + 4-Hydroxy-5-phenyltetrahydro-1,3-oxazin-2-one ⇌ NADH + H+ + 5-Phenyl-1,3-oxazinane-2,4-dione  (cytosol)
   Genes: 47715_._158_._peg_._2145 or 47715_._158_._peg_._55

2. alcophosphamide:NAD+ oxidoreductase (rxn11809_c), EC 1.1.1.1
   NADH + H+ + Aldophosphamide ⇌ NAD + Alcophosphamide  (cytosol)
   Genes: 47715_._158_._peg_._2145 or 47715_._158_._peg_._55

3. 2-phenyl-1,3-propanediol monocarbamate:NAD+ oxidoreductase (rxn11834_c), EC 1.1.1.1
   NAD + 2-Phenyl-1,3-propanediol monocarbamate ⇌ NADH + H+ + 3-Carbamoyl-2-phenylpropionaldehyde  (cytosol)
   Genes: 47715_._158_._peg_._2145 or 47715_._158_._peg_._55